AGORA2 Bacillus mycoides AH621: Pyruvate metabolism
Organism: Bacillus mycoides AH621
24 reactions and 51 genes.

- Aminoacetaldehyde + H2O + NAD+ <=> Glycine + 2 H+ + NADH in the cytosol. aldehyde dehydrogenase (aminoacetaldehyde, nad[c]) (EC 1.2.1.3), encoded by WP_002166120.1 or BCERE0007_RS16415 or BCERE0007_RS06075 or WP_002012663.1.
- (R)-Acetoin <=> (S)-Acetoin in the cytosol. (R)-Acetoin racemase, encoded by BCERE0007_RS16945 or WP_002014505.1.
- CO2 + NADH + Succinyl-CoA => 2-Oxoglutarate + CoA + NAD+ in the cytosol. 2-Oxogluterate synthase (EC 1.2.4.2, 1.8.1.4, 2.3.1.61), encoded by BCERE0007_RS05985 or BCERE0007_RS05980.
- D-Glyceraldehyde + H+ + NADH <=> Glycerol + NAD+ in the cytosol. alcohol dehydrogenase (glycerol) (EC 1.1.1.1), encoded by WP_002013180.1 or BCERE0007_RS12220 or WP_002165322.1 or WP_002014240.1 or WP_002165894.1 or BCERE0007_RS10470 or BCERE0007_RS20125.
- butanol + NAD+ <=> Butanal + H+ + NADH in the cytosol. alcohol dehydrogenase (butanol) (EC 1.1.1.-), encoded by (WP_002014688.1 or BCERE0007_RS17665) and unknown gene.
- L-lactate => Acetaldehyde + Formate in the cytosol. S lactate acetaldehyde lyase formate forming, encoded by BCERE0007_RS08290.
- Acetaldehyde + CoA + NAD+ <=> Acetyl-CoA + H+ + NADH in the cytosol. acetaldehyde dehydrogenase (acetylating) (EC 1.2.1.10), encoded by BCERE0007_RS20125.
- Acetyl-CoA + Carboxybiotin-carboxyl-carrier protein => Holocarboxylase (biotin covalent bound to Lys residue of apoC) + Malonyl-CoA in the cytosol. Acetyl-CoA:carbon-dioxide ligase (ADP-forming) (EC 6.4.1.2), encoded by BCERE0007_RS21170 and (BCERE0007_RS21165 or BCERE0007_RS26440).
- Acetyl-CoA + phosphate <=> Acetyl phosphate + CoA in the cytosol. phosphotransacetylase (EC 2.3.1.8), encoded by WP_002016367.1 or BCERE0007_RS24930.
- Acetate + ATP <=> Acetyl phosphate + ADP in the cytosol. acetate kinase (EC 2.7.2.1), encoded by WP_002015546.1 or BCERE0007_RS21345.
- 2 Ferricytochrome c + L-lactate => 2 Ferrocytochrome C + 2 H+ + Pyruvate in the cytosol. L-Lactate dehydrogenase, irreversible, encoded by WP_002012312.1 or BCERE0007_RS23135 or WP_002089250.1 or BCERE0007_RS08980 or BCERE0007_RS22455 or WP_002015947.1.
- 2-Oxobutanoate + H+ + Pyruvate => (S)-2-Aceto-2-hydroxybutanoate + CO2 in the cytosol. 2-aceto-2-hydroxybutanoate synthase (EC 2.2.1.6), encoded by WP_002125517.1 or WP_002011722.1 or WP_000392594.1.
- D-lactate + NAD+ <=> H+ + NADH + Pyruvate in the cytosol. D-Lactate Dehydrogenase (EC 1.1.1.28), no gene assigned.
- CoA + Pyruvate => Acetyl-CoA + Formate in the cytosol. pyruvate formate lyase (EC 2.3.1.54), encoded by BCERE0007_RS02265 or BCERE0007_RS02270.
- H2O + Pyruvate + Ubiquinone-8 => Acetate + CO2 + Ubiquinol-8 in the cytosol. pyruvate oxidase (EC 1.2.2.2), encoded by BCERE0007_RS10850.
- Acetate + Diphosphate => Acetyl phosphate + phosphate in the cytosol. Pyrophosphate:acetate phosphotransferase, encoded by WP_002016692.1 or BCERE0007_RS26295.
- H+ + Pyruvate => Acetaldehyde + CO2 in the cytosol. pyruvate decarboxylase (EC 4.1.1.1), encoded by BCERE0007_RS12480 or BCERE0007_RS12480.
- H+ + O2 + phosphate + Pyruvate => Acetyl phosphate + CO2 + Hydrogen peroxide in the cytosol. pyruvate oxidase (EC 1.2.3.3), encoded by WP_002012802.1.
- L-lactate + Ubiquinone-8 => Pyruvate + Ubiquinol-8 in the cytosol. L-Lactate dehydrogenase (ubiquinone) (EC 1.1.2.3), encoded by WP_002089250.1 or BCERE0007_RS22455 or BCERE0007_RS08980 or WP_002015947.1 or WP_002012312.1 or BCERE0007_RS23135.
- L-lactate + Menaquinone 8 => Menaquinol 8 + Pyruvate in the cytosol. L-Lactate dehydrogenase (menaquinone) (EC 1.1.2.3), encoded by WP_002089250.1 or WP_002015947.1 or BCERE0007_RS08980 or BCERE0007_RS22455 or BCERE0007_RS23135 or WP_002012312.1.
- L-malate + NADP+ => CO2 + NADPH + Pyruvate in the cytosol. Malic Enzyme (NADP) (EC 1.1.1.40), encoded by BCERE0007_RS21180 or BCERE0007_RS02675.
- Dihydroxyacetone phosphate => methylglyoxal + phosphate in the cytosol. Methylglyoxal Synthase (EC 4.2.3.3), encoded by WP_000684753.1 or BCERE0007_RS07335.
- Reduced glutathione + methylglyoxal => (R)-S-lactoylglutathionate(1-) in the cytosol. Lactoylglutathione Lyase (EC 4.4.1.5), encoded by BCERE0007_RS24125 or BCERE0007_RS13745 or WP_002010778.1 or BCERE0007_RS13430 or BCERE0007_RS03855.
- H2O + (R)-S-lactoylglutathionate(1-) => Reduced glutathione + H+ + D-lactate in the cytosol. Hydroxyacylglutathione Hydrolase (EC 3.1.2.6), encoded by BCERE0007_RS18890.